adenine and adenosine salvage V in an organism or community that the file does not name
Subsystem of Mada85 (Talon-Jost/SynCom), a genome-scale metabolic model of an organism or community that the file does not name. It holds 13 reactions and 3 genes.

1. Adenosine aminohydrolase (rxn01137_c0), EC 3.5.4.4
   H2O + H+ + Adenosine → NH3 + Inosine  (cytosol)
   Genes: gnl_DSMZ_unitig_0_quiver_consensus_2411784_2410678

2. inosine:phosphate alpha-D-ribosyltransferase (rxn01358_c0), EC 2.4.2.1
   Phosphate + Inosine ⇌ Ribose 1-phosphate + HYXN  (cytosol)
   Genes: gnl_DSMZ_unitig_0_quiver_consensus_2405958_2406749

3. Deoxyinosine:orthophosphate ribosyltransferase (rxn01985_c0), EC 2.4.2.2, 2.4.2.4
   Phosphate + Deoxyinosine ⇌ HYXN + deoxyribose-1-phosphate  (cytosol)
   Genes: gnl_DSMZ_unitig_0_quiver_consensus_2405958_2406749 or gnl_DSMZ_unitig_0_quiver_consensus_2413443_2412280

4. Deoxyguanosine:orthophosphate ribosyltransferase (rxn01446_c0), EC 2.4.2.2, 2.4.2.4
   Phosphate + Deoxyguanosine ⇌ Guanine + deoxyribose-1-phosphate  (cytosol)
   Genes: gnl_DSMZ_unitig_0_quiver_consensus_2405958_2406749 or gnl_DSMZ_unitig_0_quiver_consensus_2413443_2412280

5. guanosine:phosphate alpha-D-ribosyltransferase (rxn01548_c0), EC 2.4.2.1
   Phosphate + Guanosine ⇌ Ribose 1-phosphate + Guanine  (cytosol)
   Genes: gnl_DSMZ_unitig_0_quiver_consensus_2405958_2406749

6. Adenosine:phosphate alpha-D-ribosyltransferase (rxn01138_c0), EC 2.4.2.1
   Phosphate + Adenosine ⇌ Adenine + Ribose 1-phosphate  (cytosol)
   Genes: gnl_DSMZ_unitig_0_quiver_consensus_2405958_2406749

7. Deoxyadenosine:orthophosphate ribosyltransferase (rxn01859_c0), EC 2.4.2.1
   Phosphate + Deoxyadenosine ⇌ Adenine + deoxyribose-1-phosphate  (cytosol)
   Genes: gnl_DSMZ_unitig_0_quiver_consensus_2405958_2406749

8. deoxyuridine:orthophosphate 2-deoxy-D-ribosyltransferase (rxn01799_c0), EC 2.4.2.2, 2.4.2.4
   Phosphate + Deoxyuridine ⇌ Uracil + deoxyribose-1-phosphate  (cytosol)
   Genes: gnl_DSMZ_unitig_0_quiver_consensus_2405958_2406749 or gnl_DSMZ_unitig_0_quiver_consensus_2413443_2412280

9. purine-nucleoside:phosphate ribosyltransferase (rxn01684_c0), EC 2.4.2.1
   Phosphate + Nebularine ⇌ Ribose 1-phosphate + Purine  (cytosol)
   Genes: gnl_DSMZ_unitig_0_quiver_consensus_2405958_2406749

10. N-Ribosylnicotinamide:orthophosphate ribosyltransferase (rxn01646_c0), EC 2.4.2.1
   Phosphate + N-Ribosylnicotinamide → H+ + Ribose 1-phosphate + Nicotinamide  (cytosol)
   Genes: gnl_DSMZ_unitig_0_quiver_consensus_2405958_2406749

11. Nicotinate D-ribonucleoside:orthophosphate ribosyltransferase (rxn01647_c0), EC 2.4.2.1
   Phosphate + Nicotinate D-ribonucleoside → H+ + Ribose 1-phosphate + Niacin  (cytosol)
   Genes: gnl_DSMZ_unitig_0_quiver_consensus_2405958_2406749

12. Xanthosine:orthophosphate ribosyltransferase (rxn01649_c0), EC 2.4.2.1
   Phosphate + Xanthosine → Ribose 1-phosphate + XAN  (cytosol)
   Genes: gnl_DSMZ_unitig_0_quiver_consensus_2405958_2406749

13. Deoxyadenosine aminohydrolase (rxn01858_c0), EC 3.5.4.4
   H2O + H+ + Deoxyadenosine → NH3 + Deoxyinosine  (cytosol)
   Genes: gnl_DSMZ_unitig_0_quiver_consensus_2411784_2410678